AGORA2 Bacillus mycoides CER057: Terpenoid backbone biosynthesis
Organism: Bacillus mycoides CER057
18 reactions and 21 genes.

reaction | equation | compartment | EC | gene rule | PMID
1-deoxy-D-xylulose 5-phosphate synthase | Glyceraldehyde 3-phosphate + proton + Pyruvate => Carbon dioxide + 1-deoxy-D-xylulose 5-phosphate | cytosol | 4.1.3.37 | 1053198.3.4074.peg | -
1-deoxy-D-xylulose reductoisomerase, reversible | 1-deoxy-D-xylulose 5-phosphate + proton + Nicotinamide adenine dinucleotide phosphate - reduced <=> 2-C-methyl-D-erythritol 4-phosphate + Nicotinamide adenine dinucleotide phosphate | cytosol | 1.1.1.267 | (IEW_RS17980 or IEW_RS15465) or (WP_002014547.1 or WP_002128307.1) | -
2-C-methyl-D-erythritol 4-phosphate cytidylyltransferase | 2-C-methyl-D-erythritol 4-phosphate + CTP + proton => 4-(cytidine 5-diphospho)-2-C-methyl-D-erythritol + Diphosphate | cytosol | 2.7.7.60 | IEW_RS00045 or WP_002009811.1 | -
4-(cytidine 5-diphospho)-2-C-methyl-D-erythritol kinase | 4-(cytidine 5-diphospho)-2-C-methyl-D-erythritol + ATP => 2-phospho-4-(cytidine 5-diphospho)-2-C-methyl-D-erythritol + ADP + proton | cytosol | 2.7.1.148 | IEW_RS26385 | -
2-C-methyl-D-erythritol 2,4-cyclodiphosphate synthase | 2-phospho-4-(cytidine 5-diphospho)-2-C-methyl-D-erythritol => 2-C-methyl-D-erythritol 2,4-cyclodiphosphate + CMP | cytosol | 4.6.1.12 | WP_000488386.1 or IEW_RS00050 | -
2C-methyl-D-erythritol 2,4 cyclodiphosphate dehydratase | 2-C-methyl-D-erythritol 2,4-cyclodiphosphate + Nicotinamide adenine dinucleotide - reduced => 1-hydroxy-2-methyl-2-(E)-butenyl 4-diphosphate + Water + Nicotinamide adenine dinucleotide | cytosol | 1.17.7.1 | IEW_RS20295 | -
1-hydroxy-2-methyl-2-(E)-butenyl 4-diphosphate reductase (dmpp) | 1-hydroxy-2-methyl-2-(E)-butenyl 4-diphosphate + proton + Nicotinamide adenine dinucleotide - reduced => Dimethylallyl diphosphate + Water + Nicotinamide adenine dinucleotide | cytosol | 1.17.1.2 | WP_002067184.1 or IEW_RS20340 | -
4-hydroxy-3-methylbut-2-enyl diphosphate reductase (NADP), reversible | 1-hydroxy-2-methyl-2-(E)-butenyl 4-diphosphate + proton + Nicotinamide adenine dinucleotide phosphate - reduced <=> Dimethylallyl diphosphate + Water + Nicotinamide adenine dinucleotide phosphate | cytosol | 1.17.1.2 | IEW_RS20340 or WP_002067184.1 | -
dimethylallyl-diphosphate:leachianone-G 2-dimethylallyltransferase | Dimethylallyl diphosphate + Leachianone G <=> Diphosphate + Sophoraflavanone G | cytosol | - | IEW_RS17175 | -
dimethylallyl-diphosphate:naringenin 8-dimethylallyltransferase | Dimethylallyl diphosphate + Naringenin <=> Flavaprenin + Diphosphate | cytosol | - | WP_002128034.1 or IEW_RS23115 or IEW_RS14235 | -
1-hydroxy-2-methyl-2-(E)-butenyl 4-diphosphate reductase (ipdp) | 1-hydroxy-2-methyl-2-(E)-butenyl 4-diphosphate + proton + Nicotinamide adenine dinucleotide - reduced => Water + Isopentenyl diphosphate + Nicotinamide adenine dinucleotide | cytosol | 1.17.1.2 | IEW_RS20340 or WP_002067184.1 | -
geranylgeranyltranstransferase | 2-trans,6-trans,10-trans-geranylgeranyl diphosphate(3-) + Isopentenyl diphosphate => all-trans-Pentaprenyl diphosphate + Diphosphate | cytosol | 2.5.1.81 | (WP_002011823.1 or IEW_RS06885) or IEW_RS06875 | -
trans-pentaprenyltranstransferase | Isopentenyl diphosphate + all-trans-Pentaprenyl diphosphate => all-trans-Hexaprenyl diphosphate + Diphosphate | cytosol | 2.5.1.90 | (WP_002011823.1 or IEW_RS06885) or IEW_RS06875 | -
trans-hexaprenyltranstransferase | all-trans-Hexaprenyl diphosphate + Isopentenyl diphosphate => all-trans-Heptaprenyl diphosphate + Diphosphate | cytosol | 2.5.1.30 | (IEW_RS06885 or WP_002011823.1) and IEW_RS06875 | -
all-trans-Heptaprenyltransferase | all-trans-Heptaprenyl diphosphate + Isopentenyl diphosphate => all-trans-Octaprenyl diphosphate + Diphosphate | cytosol | 2.5.1.90 | - | -
prenyl transferase | Farnesyl diphosphate + 4 Isopentenyl diphosphate => all-trans-Heptaprenyl diphosphate + 4 Diphosphate | cytosol | 2.5.1.30 | - | -
isopentenyl-diphosphateNAD(P)+ oxidoreductase | 1-hydroxy-2-methyl-2-(E)-butenyl 4-diphosphate + proton + Nicotinamide adenine dinucleotide phosphate - reduced => Water + Isopentenyl diphosphate + Nicotinamide adenine dinucleotide phosphate | cytosol | 1.17.1.2 | WP_002067184.1 or IEW_RS20340 | -
S-prenyl-L-cysteine:oxygen oxidoreductase | Water + O2 + Prenyl-L-cysteine => L-cysteine + Hydrogen peroxide + Prenal | cytosol | - | WP_002126778.1 | -

Genes: IEW_RS26385, WP_002067184.1, IEW_RS20340, IEW_RS17980, IEW_RS15465, WP_002014547.1, WP_002128307.1, 1053198.3.4074.peg, WP_002011823.1, IEW_RS06885, IEW_RS06875, IEW_RS17175, IEW_RS20295, WP_000488386.1, IEW_RS00050, IEW_RS00045, WP_002009811.1, WP_002128034.1, IEW_RS23115, IEW_RS14235, WP_002126778.1